AGORA2 Sutterella wadsworthensis 2 1 59BFAA: NAD metabolism
Organism: Sutterella wadsworthensis 2 1 59BFAA
15 reactions and 15 genes.

reaction | equation | compartment | EC | gene rule | PMID
ASPO2: L-aspartate oxidase | L-aspartate + NAD+ -> 2 H+ + Iminoaspartate + NADH | cytosol | 1.4.3.16 | HMPREF9465_RS10315 | -
L_ASPR: L-aspartate:nad[c]P+ oxidoreductase (deaminating) | L-aspartate + NADP+ -> 2 H+ + Iminoaspartate + NADPH | cytosol | 1.4.1.21 | HMPREF9465_RS10315 | -
NADK: NAD Kinase | ATP + NAD+ -> ADP + H+ + NADP+ | cytosol | 2.7.1.23 | HMPREF9465_RS08920 | -
NADK2: NAD kinase (dTTP) | dTTP + NAD+ -> dTDP + H+ + NADP+ | cytosol | 2.7.1.23 | HMPREF9465_RS08920 | -
NMNAT: nicotinamide-nucleotide adenylyltransferase | ATP + H+ + NMN -> NAD+ + Diphosphate | cytosol | 2.7.7.1, 2.7.7.18 | HMPREF9465_RS02200 | -
NMNPH: NMN phosphatase | ADP + H+ + NMN -> ATP + N-Ribosylnicotinamide | cytosol | 3.1.3.2 | HMPREF9465_RS07505 | -
PNP: Purine-Nucleoside Phosphorylase | phosphate + N-Ribosylnicotinamide <-> H+ + Nicotinamide + alpha-D-Ribose 1-phosphate | cytosol | 2.4.2.-, 2.4.2.1 | HMPREF9465_RS02930 | -
NNAM: nicotinamidase | H2O + Nicotinamide -> Nicotinate + Ammonium | cytosol | 3.5.1.19 | WP_005437023.1 or HMPREF9465_RS11075 | -
NAPRT: NAPRTase | H+ + Nicotinate + 5-Phospho-alpha-D-ribose 1-diphosphate -> Nicotinate D-ribonucleotide + Diphosphate | cytosol | 2.4.2.11 | WP_005433529.1 or HMPREF9465_RS01395 or WP_005433374.1 | -
NNATr: Nicotinate-Nucleotide Adenylyltransferase | ATP + H+ + Nicotinate D-ribonucleotide -> Deamino-NAD+ + Diphosphate | cytosol | 2.7.7.1, 2.7.7.18 | 742823.3.419_4.peg | -
NADS1: NAD synthase (nh3) | ATP + Deamino-NAD+ + Ammonium -> AMP + H+ + NAD+ + Diphosphate | cytosol | 6.3.1.5, 6.3.5.1 | 742823.3.2104.peg | -
NADS2: NAD Synthase (Glutamine-Hydrolysing) | ATP + Deamino-NAD+ + L-glutamine + H2O -> AMP + L-glutamate + H+ + NAD+ + Diphosphate | cytosol | 6.3.5.1 | WP_005436328.1 | -
NNDMBRT: Nicotinate-nucleotide dimethylbenzimidazole phosphoribosyltransferase | 5,6-Dimethylbenzimidazole + Nicotinate D-ribonucleotide -> N1-(5-Phospho-alpha-D-ribosyl)-5,6-dimethylbenzimidazole + H+ + Nicotinate | cytosol | 2.4.2.21 | - | -
NP1_r: nucleotide phosphatase | H+ + Nicotinate + alpha-D-Ribose 1-phosphate <-> Nicotinate D-ribonucleoside + phosphate | cytosol | 2.4.2.1 | HMPREF9465_RS02930 | -
NT5C: Nicotinate D-Ribonucleotide Phosphohydrolase | H2O + Nicotinate D-ribonucleotide -> Nicotinate D-ribonucleoside + phosphate | cytosol | 3.1.3.-, 3.1.3.5 | HMPREF9465_RS03400 or WP_005434130.1 | -